AGORA2 Escherichia coli MS 69 1: Valine, leucine, and isoleucine metabolism
Organism: Escherichia coli MS 69 1
32 reactions and 36 genes.

1. acyl-CoA dehydrogenase (Isobutiryl-CoA) (ACOADH2), EC 1.3.8.1
   2 isobutyryl-CoA(4-) + O2 => 2 2-Methylprop-2-enoyl-CoA + 2 Water  (cytosol)
   Genes: HMPREF9534_RS19555

2. (2S)-alpha-Leucine 2,3-aminomutase (ALAM)
   L-leucine <=> (3R)-beta-Leucine  (cytosol)
   Genes: HMPREF9534_RS07985

3. dihydroxy-acid dehydratase (2,3-dihydroxy-3-methylbutanoate) (DHAD1), EC 4.2.1.9
   (R)-2,3-Dihydroxy-3-methylbutanoate => 3-methyl-2-oxobutanoate + Water  (cytosol)
   Genes: 749531.3.2224.peg

4. 3-methyl-2-oxobutanoate synthase (3MOBS), EC 2.3.3.13, 4.1.3.12
   3-Carboxy-3-hydroxy-4-methylpentanoate + Coenzyme A + proton <=> 3-methyl-2-oxobutanoate + Acetyl-CoA + Water  (cytosol)
   Genes: 749531.3.4541.peg

5. Valine Transaminase (VALTA), EC 2.6.1.42, 2.6.1.6
   2-Oxoglutarate + L-valine <=> 3-methyl-2-oxobutanoate + L-glutamate  (cytosol)
   Genes: 749531.3.2225_18.peg

6. Valine-pyruvate aminotransferase, reversible (VPAMTr), EC 2.6.1.66
   Pyruvate + L-valine <=> 3-methyl-2-oxobutanoate + L-alanine  (cytosol)
   Genes: 749531.3.1476.peg

7. Isoleucine Transaminase (ILETA), EC 2.6.1.42
   2-Oxoglutarate + L-isoleucine <=> 3-methyl-2-oxopentanoate + L-glutamate  (cytosol)
   Genes: 749531.3.2225_18.peg

8. 2-oxoisovalerate dehydrogenase (acylating; 3-methyl-2-oxopentanoate) (OIVD3), EC 1.2.1.25
   3-methyl-2-oxopentanoate + Coenzyme A + Nicotinamide adenine dinucleotide => 2-methylbutanoyl-CoA(4-) + Carbon dioxide + Nicotinamide adenine dinucleotide - reduced  (cytosol)

9. (S)-2-methylbutanoyl-CoA:oxygen 2,3-oxidoreductase (ACOAD20), EC 1.3.8.1
   2 2-methylbutanoyl-CoA(4-) + O2 => 2 2-methylcrotonoyl-CoA(4-) + 2 Water  (cytosol)
   Genes: HMPREF9534_RS19555

10. Leucine Transaminase (LEUTA), EC 2.6.1.42, 2.6.1.6, 2.6.1.67
   2-Oxoglutarate + L-leucine <=> 4-methyl-2-oxopentanoate + L-glutamate  (cytosol)
   Genes: 749531.3.2225_18.peg

11. 2-oxoisovalerate dehydrogenase (acylating; 4-methyl-2-oxopentaoate) (OIVD1r), EC 1.2.1.25
   4-methyl-2-oxopentanoate + Coenzyme A + Nicotinamide adenine dinucleotide <=> Carbon dioxide + Isovaleryl-CoA + Nicotinamide adenine dinucleotide - reduced  (cytosol)

12. 3 hydroxyisobutyrate dehydrogenase (HIBD), EC 1.1.1.31
   3-hydroxy-2-methylpropanoate + Nicotinamide adenine dinucleotide => 2-methyl-3-oxopropanoate + proton + Nicotinamide adenine dinucleotide - reduced  (cytosol)
   Genes: HMPREF9534_RS04330 or HMPREF9534_RS07625

13. (2R,3S)-3-methylmalate:NAD+ oxidoreductase (IPMD2)
   D-erythro-3-Methylmalate + Nicotinamide adenine dinucleotide => 2-Oxobutanoate + Carbon dioxide + Nicotinamide adenine dinucleotide - reduced  (cytosol)
   Genes: 749531.3.4542.peg

14. (S)-2-Aceto-2-hydroxybutanoate pyruvate-lyase (carboxylating) (ACHBPL), EC 2.2.1.6
   2-Oxobutanoate + Hydroxy ethyl Thiamin diphosphate <=> (S)-2-Aceto-2-hydroxybutanoate + Thiamine diphosphate  (cytosol)
   Genes: 749531.3.2226_7.peg or 749531.3.2227_6.peg or 749531.3.333_7.peg or 749531.3.334_6.peg or 749531.3.4535_7.peg or 749531.3.4536_6.peg

15. (S)-2-Aceto-2-hydroxybutanoate isomerase (2AHBUTI), EC 1.1.1.86, 5.4.99.3
   (S)-2-Aceto-2-hydroxybutanoate <=> (R)-3-Hydroxy-3-methyl-2-oxopentanoate  (cytosol)
   Genes: (WP_000024951.1 or HMPREF9534_RS13900) or (HMPREF9534_RS13900 or WP_000024951.1)

16. (R)-2,3-Dihydroxy-3-methylpentanoate:NADP+ oxidoreductase (23DHMPO), EC 1.1.1.86
   (R)-2,3-Dihydroxy-3-methylpentanoate + Nicotinamide adenine dinucleotide phosphate <=> (R)-3-Hydroxy-3-methyl-2-oxopentanoate + proton + Nicotinamide adenine dinucleotide phosphate - reduced  (cytosol)
   Genes: (WP_000024951.1 or HMPREF9534_RS13900) or (WP_000024951.1 or HMPREF9534_RS13900)

17. ketol-acid reductoisomerase (2-Acetolactate) (KARA2), EC 1.1.1.86
   (S)-2-Aceto-2-hydroxybutanoate + proton + Nicotinamide adenine dinucleotide phosphate - reduced <=> (R)-2,3-Dihydroxy-3-methylpentanoate + Nicotinamide adenine dinucleotide phosphate  (cytosol)
   Genes: 749531.3.2221.peg

18. Dihydroxy-acid dehydratase (2,3-dihydroxy-3-methylpentanoate) (DHAD2), EC 4.2.1.9
   (R)-2,3-Dihydroxy-3-methylpentanoate => 3-methyl-2-oxopentanoate + Water  (cytosol)
   Genes: 749531.3.2224.peg

19. pyruvatethiamin diphosphate acetaldehydetransferase (ACLS_a), EC 2.2.1.6
   proton + Pyruvate + Thiamine diphosphate => Carbon dioxide + Hydroxy ethyl Thiamin diphosphate  (cytosol)
   Genes: ((HMPREF9534_RS13870 or HMPREF9534_RS22475 or HMPREF9534_RS03305) and (HMPREF9534_RS13875 or HMPREF9534_RS22480 or WP_001252744.1 or HMPREF9534_RS03310)) or (WP_000003820.1 or HMPREF9534_RS03475) or (WP_000751627.1 or WP_000168469.1)

20. 2-Acetolactate pyruvate-lyase (carboxylating) (ACLS_b), EC 2.2.1.6
   (S)-2-Acetolactate + Thiamine diphosphate <=> Hydroxy ethyl Thiamin diphosphate + Pyruvate  (cytosol)
   Genes: 749531.3.2226_7.peg or 749531.3.2227_6.peg or 749531.3.333_7.peg or 749531.3.334_6.peg or 749531.3.4535_7.peg or 749531.3.4536_6.peg

21. acetolactate synthase (ACLS), EC 2.2.1.6
   proton + 2 Pyruvate => (S)-2-Acetolactate + Carbon dioxide  (cytosol)
   Genes: WP_000751627.1 or WP_000168469.1

22. (S)-2-Acetolactate isomerase (ALACI), EC 5.4.99.3, 1.1.1.86
   (S)-2-Acetolactate <=> 2-Oxo-3-hydroxyisovalerate  (cytosol)
   Genes: 749531.3.2221.peg

23. ketol-acid reductoisomerase (2,3-dihydroxy-3-methylbutanoate) (KARA3), EC 1.1.1.86
   (R)-2,3-Dihydroxy-3-methylbutanoate + Nicotinamide adenine dinucleotide phosphate <=> 2-Oxo-3-hydroxyisovalerate + proton + Nicotinamide adenine dinucleotide phosphate - reduced  (cytosol)
   Genes: 749531.3.2221.peg

24. ketol-acid reductoisomerase (2,3-dihydroxy-3-methylbutanoate) (KARA1), EC 1.1.1.86
   (R)-2,3-Dihydroxy-3-methylbutanoate + Nicotinamide adenine dinucleotide phosphate <=> (S)-2-Acetolactate + proton + Nicotinamide adenine dinucleotide phosphate - reduced  (cytosol)
   Genes: 749531.3.2221.peg

25. Lipoamide synthase (LPAMS), EC 1.2.4.1
   S-Acetyldihydrolipoamide + Thiamine diphosphate => Hydroxy ethyl Thiamin diphosphate + lipoamide  (cytosol)
   Genes: HMPREF9534_RS03475 or WP_000003820.1

26. 3-isopropylmalate dehydrogenase (EC 1.1.1.85) (IPMDr)
   3-Carboxy-2-hydroxy-4-methylpentanoate + Nicotinamide adenine dinucleotide <=> 3-Carboxy-4-methyl-2-oxopentanoate + proton + Nicotinamide adenine dinucleotide - reduced  (cytosol)
   Genes: 749531.3.4542.peg

27. 2-Oxo-4-methyl-3-carboxypentanoate decarboxylation (OMCDC), EC 1.1.1.85
   3-Carboxy-4-methyl-2-oxopentanoate + proton => 4-methyl-2-oxopentanoate + Carbon dioxide  (cytosol)

28. 3-isopropylmalate dehydratase (IPPMIa), EC 4.2.1.33
   3-Carboxy-2-hydroxy-4-methylpentanoate <=> 2-Isopropylmaleate + Water  (cytosol)
   Genes: 749531.3.4543_15.peg or 749531.3.4544_16.peg

29. 2-isopropylmalate hydratase (IPPMIb), EC 4.2.1.33
   2-Isopropylmaleate + Water <=> 3-Carboxy-3-hydroxy-4-methylpentanoate  (cytosol)
   Genes: 749531.3.4543_15.peg or 749531.3.4544_16.peg

30. 2-Methylacetyl-CoA thiolase (MACCOAT), EC 2.3.1.16
   2-methylacetoacetyl-CoA(4-) + Coenzyme A => Acetyl-CoA + Propanoyl-CoA  (cytosol)
   Genes: WP_000531923.1 or HMPREF9534_RS07620 or HMPREF9534_RS11480

31. Methylmalonyl Coenzyme A Decarboxylase (MMCD), EC 4.1.1.9
   proton + (S)-methylmalonyl-CoA(5-) => Carbon dioxide + Propanoyl-CoA  (cytosol)
   Genes: WP_000122080.1 or HMPREF9534_RS00765

32. (2R,3S)-2-methylmalyl-CoA hydro-lyase (2-methylfumaryl-CoA-forming) (MMCOAHL)
   L-erythro-3-Methylmalyl-CoA <=> Water + proton + Mesaconyl-CoA  (cytosol)
   Genes: HMPREF9534_RS04330 or HMPREF9534_RS07625